ModelinRefCondition_db4p (SystemsBioinformatics/cbmpy): Carotenoid biosynthesis
Organism: an organism or community that the file does not name
13 reactions.
The model file names no subsystems; reactions are grouped by the subsystem or pathway that their identifiers have in BiGG, VMH, KEGG or MetaCyc, so a group may be only a fragment of its pathway.

1. Geranylgeranyl-diphosphate_geranylgeranyl-diphosphate geranylgeranyltransferase, EC 2.5.1.32, 2.5.1.99
   2 Geranylgeranyl diphosphate -> Diphosphate + Prephytoene diphosphate  (cytosol)

2. prephytoene diphosphate_geranylgeranyl-diphosphategeranylgeranyltransferase
   Prephytoene diphosphate -> Diphosphate + Phytoene  (cytosol)

3. Phytoene dehydrogenase
   NAD+ + Phytoene -> H+ + NADH + Phytofluene  (cytosol)

4. Phytofluene dehydrogenase(2)
   NADP+ + Phytofluene -> H+ + NADPH + zeta-Carotene  (cytosol)

5. zeta-carotene desaturase
   H+ + O2 + NADPH + zeta-Carotene -> 2 H2O + NADP+ + Neurosporene  (cytosol)

6. zeta-carotene desaturase(2)
   H+ + O2 + NADPH + Neurosporene -> 2 H2O + NADP+ + Lycopene  (cytosol)

7. Lycopene cyclase, EC 5.5.1.19
   Lycopene -> gamma-Carotene  (cytosol)

8. gamma carotene bcyclase, EC 5.5.1.19
   gamma-Carotene -> beta-Carotene  (cytosol)

9. beta-carotene ketolase, EC 1.13.99, 1.14.99
   O2 + beta-Carotene -> H2O + Echinenone  (cytosol)

10. beta-carotene hydroxylase
   H+ + O2 + NADPH + beta-Carotene -> H2O + NADP+ + beta-Cryptoxanthin  (cytosol)

11. beta-carotene hydroxylase
   H+ + O2 + NADPH + beta-Cryptoxanthin -> H2O + NADP+ + Zeaxanthin  (cytosol)

12. Phytofluene dehydrogenase
   NAD+ + Phytofluene -> H+ + NADH + zeta-Carotene  (cytosol)

13. Phytoene dehydrogenase(2)
   NADP+ + Phytoene -> H+ + NADPH + Phytofluene  (cytosol)